gapfilled (petemeng/metagenomics-best-practices): Pyruvate metabolism
Organism: an organism or community that the file does not name
8 reactions and 11 genes.
The model file names no subsystems; reactions are grouped by the subsystem or pathway that their identifiers have in BiGG, VMH, KEGG or MetaCyc, so a group may be only a fragment of its pathway.

- Acetate + ATP <-> Acetyl phosphate + ADP in the cytosol. Acetate kinase (EC 2.7.2.1, 2.7.2.15), encoded by SGB_021__k141_1773_8 or SGB_021__k141_53581_1.
- Acetyl-CoA + Phosphate <-> Acetyl phosphate + CoA in the cytosol. Phosphotransacetylase (EC 2.3.1.8), encoded by SGB_021__k141_1773_7.
- Hydroxy ethyl Thiamin diphosphate + Lipoamide <-> S-Acetyldihydrolipoamide + Thiamine diphosphate in the cytosol. 2-alpha-Hydroxyethylthiamine diphosphate lipoamide, encoded by SGB_021__k141_35556_7.
- Acetate + ATP + CoA -> Acetyl-CoA + AMP + Diphosphate in the cytosol. Acetyl-CoA synthetase (EC 6.2.1.1), encoded by SGB_021__k141_25938_7 or SGB_021__k141_30052_3.
- Acetaldehyde + CoA + NAD+ <-> Acetyl-CoA + H+ + NADH in the cytosol. Acetaldehyde dehydrogenase (acetylating) (EC 1.2.1.10), encoded by SGB_021__k141_22354_7.
- Ethanol + NAD+ <-> Acetaldehyde + H+ + NADH in the cytosol. Alcohol dehydrogenase (ethanol) (EC 1.1.1.1, 1.1.1.71), encoded by SGB_021__k141_20936_3 or SGB_021__k141_47743_2.
- D-Lactate + NAD+ <-> H+ + NADH + Pyruvate in the cytosol. D-lactate dehydrogenase (EC 1.1.1.28), encoded by SGB_021__k141_56605_15.
- ATP [cytosol] + H2O [cytosol] + Sodium [cytosol] -> ADP [cytosol] + H+ [cytosol] + Sodium [extracellular space] + Phosphate [cytosol]. Sodium transport out via ABC system (EC 3.6.3.15, 3.6.3.7), encoded by SGB_021__k141_57698_6.